AGORA2 Bacteroides sp 3 1 33FAA: Aminosugar metabolism
Organism: Bacteroides sp 3 1 33FAA
18 reactions and 34 genes.

1. Hexosaminidase, EC 3.2.1.52
   N,N-diacetylchitobiose + H2O ⇌ 2 N-acetyl-D-glucosamine  (cytosol)
   Genes: 457391.3.peg.1190 or 457391.3.peg.1242 or (457391.3.peg.1713 and 457391.3.peg.1715) or 457391.3.peg.1719 or 457391.3.peg.1868 or 457391.3.peg.2842 or 457391.3.peg.3673 or 457391.3.peg.3737 or 457391.3.peg.912
   MetaNetX MNXR5635

2. N-Acetylglucosamine 2-Epimerase, EC 5.1.3.8
   N-acetyl-D-glucosamine ⇌ N-acetyl-D-mannosamine  (cytosol)
   Genes: 457391.3.peg.1692
   KEGG R01207; MetaNetX MNXR95247

3. N-acetylneuraminate synthase, EC 2.5.1.56, 4.1.3.19
   N-acetyl-D-mannosamine + H2O + Phosphoenolpyruvate → N-acetylneuraminate + phosphate  (cytosol)
   Genes: 457391.3.peg.1610
   MetaNetX MNXR26433

4. N-Acetylneuraminate lyase, EC 4.1.3.3
   N-acetylneuraminate → N-acetyl-D-mannosamine + Pyruvate  (cytosol)
   Genes: 457391.3.peg.1691
   Rhea 23299; KEGG R01811; MetaNetX MNXR95296

5. UDP-N-acetyl-D-glucosamine 2-epimerase (Hydrolysis), EC 3.2.1.183, 5.1.3.14, 5.1.3.7
   H2O + UDP-N-acetyl-alpha-D-glucosamine(2-) ⇌ N-acetyl-D-mannosamine + H+ + UDP  (cytosol)
   Genes: (457391.3.peg.128 and 457391.3.peg.2735) or 457391.3.peg.1613
   KEGG R00414; MetaNetX MNXR105025

6. CMP Sialic Acid Synthase, EC 2.7.7.43
   N-acetylneuraminate + CTP → CMP-N-acetyl-beta-neuraminate(2-) + Diphosphate  (cytosol)
   Genes: 457391.3.peg.1609
   MetaNetX MNXR68555

7. N-Acetylglucosamine Kinase, EC 2.7.1.59
   N-acetyl-D-glucosamine + ATP → N-acetyl-D-glucosamine 6-phosphate(2-) + ADP + H+  (cytosol)
   Rhea 17420; KEGG R01201; MetaNetX MNXR95249

8. N-Acetylglucosamine-6-Phosphate Deacetylase, EC 3.5.1.25
   N-acetyl-D-glucosamine 6-phosphate(2-) + H2O → Acetate + D-Glucosamine 6-phosphate  (cytosol)
   Genes: 457391.3.peg.1153 or 457391.3.peg.1710
   Rhea 22939; KEGG R02059; MetaNetX MNXR95528

9. Glucosamine-6-Phosphate Deaminase, EC 3.5.99.6
   D-Glucosamine 6-phosphate + H2O → D-Fructose 6-phosphate + Ammonium  (cytosol)
   Genes: 457391.3.peg.1694 and 457391.3.peg.1695
   Rhea 12175; KEGG R00765; MetaNetX MNXR99905

10. Glutamine-Fructose-6-Phosphate Transaminase, EC 2.6.1.16
   D-Fructose 6-phosphate + L-glutamine → D-Glucosamine 6-phosphate + L-glutamate  (cytosol)
   Genes: 457391.3.1572.peg
   MetaNetX MNXR100107

11. CDPglucose 4,6-hydro-lyase, EC 4.2.1.45
   CDPglucose → CDP-4-dehydro-6-deoxy-D-glucose + H2O  (cytosol)
   Genes: 457391.3.peg.2871
   MetaNetX MNXR15051

12. UDP-N-Acetylglucosamine Diphosphorylase, EC 2.7.7.23
   N-Acetyl-D-glucosamine 1-phosphate + H+ + UTP → Diphosphate + UDP-N-acetyl-alpha-D-glucosamine(2-)  (cytosol)
   Genes: 457391.3.1526_5_4.peg
   MetaNetX MNXR105033

13. UDP-N-acetylglucosamine 2-epimerase, EC 5.1.3.14
   UDP-N-acetyl-alpha-D-glucosamine(2-) ⇌ UDP-N-acetyl-D-mannosamine  (cytosol)
   Genes: (457391.3.peg.128 and 457391.3.peg.2735) or 457391.3.peg.1613
   MetaNetX MNXR55976

14. beta-1,4-N-acetylmannosaminyltransferase, EC 2.4.1.187
   UDP-N-acetyl-D-mannosamine + Undecaprenyl diphospho N-acetyl-glucosamine ⇌ N-Acetyl-beta-D-mannosaminyl-1,4-N-acetyl-D- glucosaminyldiphosphoundecaprenol + H+ + UDP  (cytosol)
   Genes: 457391.3.peg.1483 or 457391.3.peg.1589 or 457391.3.peg.2717 or 457391.3.peg.710
   MetaNetX MNXR71097

15. UDP-N-Acetylglucosamine 4-Epimerase, EC 5.1.3.7
   UDP-N-acetyl-alpha-D-glucosamine(2-) ⇌ UDP-N-acetyl-D-galactosamine(2-)  (cytosol)
   Genes: 457391.3.peg.119 or 457391.3.peg.1443
   MetaNetX MNXR55978

16. UDP-N-acetylglucosamine acyltransferase, EC 2.3.1.129
   (R)-3-Hydroxytetradecanoyl-[acyl-carrier protein] + UDP-N-acetyl-alpha-D-glucosamine(2-) ⇌ acyl carrier protein + UDP-3-O-(3-hydroxytetradecanoyl)-N-acetylglucosamine  (cytosol)
   Genes: 457391.3.peg.1201 or 457391.3.peg.3173
   MetaNetX MNXR38095

17. UDP-N-acetylglucosamine 1-carboxyvinyltransferase (EC 2.5.1.7)
   Phosphoenolpyruvate + UDP-N-acetyl-alpha-D-glucosamine(2-) ⇌ phosphate + UDP-N-acetyl-3-O-(1-carboxyvinyl)-D-glucosamine  (cytosol)
   Genes: 457391.3.peg.4357
   MetaNetX MNXR55980

18. UDPgalactopyranose mutase, EC 5.4.99.9
   UDP-D-galactose(2-) → UDP-D-galacto-1,4-furanose  (cytosol)
   Genes: 457391.3.peg.2033
   MetaNetX MNXR55999

Genes: 457391.3.peg.1692, 457391.3.peg.1610, 457391.3.peg.1691, 457391.3.peg.1153, 457391.3.peg.1710, 457391.3.peg.1190, 457391.3.peg.1242, 457391.3.peg.1713, 457391.3.peg.1715, 457391.3.peg.1719, 457391.3.peg.1868, 457391.3.peg.2842, 457391.3.peg.3673, 457391.3.peg.3737, 457391.3.peg.912, 457391.3.peg.2871, 457391.3.peg.1609, 457391.3.peg.1694, 457391.3.peg.1695, 457391.3.1572.peg, 457391.3.peg.1483, 457391.3.peg.1589, 457391.3.peg.2717, 457391.3.peg.710, 457391.3.peg.128, 457391.3.peg.2735, 457391.3.peg.1613, 457391.3.peg.119, 457391.3.peg.1443, 457391.3.peg.1201, 457391.3.peg.3173, 457391.3.peg.4357, 457391.3.1526_5_4.peg, 457391.3.peg.2033